1719.86 (emmamglass/Bacterial_Pathogens_GENRE_Database): Reactions with no subsystem
Organism: Corynebacterium pseudotuberculosis
120 reactions and 109 genes.
Gene identifiers with a prefix, such as rhj:HZY79_12550, appear to be sequence matches in KEGG and can belong to other species.

- NAD + 4-(Phosphonooxy)-threonine → NADH + CO2 + 3-Amino-2-oxopropyl phosphate in the cytosol. 4-(phosphonooxy)threonine:NAD oxidoreductase (EC 1.1.1.262), encoded by rhj:HZY79_12550.
- N-Acetylmuramoyl-Ala + H2O ⇌ N-Acetyl-D-muramoate + L-Alanine in the cytosol. N-Acetylmuramoyl-Ala amidohydrolase (EC 3.5.1.28), encoded by ain:Acin_1215 or cpl:Cp3995_2170 or ocb:CV093_18635 or kzo:NCTC404_02059 or micg:GJV80_20440 or roc:HF520_02550.
- 0.5 L-Alanine + 0.25 L-Arginine + 0.5 L-Asparagine + 0.5 L-Aspartate + 0.05 L-Cysteine + 0.25 L-Glutamine + 0.5 L-Glutamate + 0.5 Glycine + 0.05 L-Histidine + 0.5 L-Isoleucine + 0.5 L-Leucine + 0.5 L-Lysine + 0.25 L-Methionine + 0.5 L-Phenylalanine + 0.25 L-Proline + 0.5 L-Serine + 0.5 L-Threonine + 0.05 L-Tryptophan + 0.25 L-Tyrosine + 0.5 L-Valine + H2O + 20 ATP → Protein biosynthesis + 20 ADP + 20 Phosphate in the cytosol. Protein biosynthesis, no gene assigned.
- 0.4 Protein biosynthesis + 0.15 RNA transcription + 0.05 DNA replication + 0.05 Lipid + 0.2 Cell Wall polymer + 0.2 Cofactor Pool + 20 H2O + 20 ATP → Biomass + 20 ADP + 20 Phosphate in the cytosol. Biomass Reaction, no gene assigned.
- Pyridoxine phosphate + Selenocysteine ⇌ Pyridoxal phosphate + L-Alanine + H+ + Selenide in the cytosol. Selenocysteine reductase, no gene assigned.
- 0.4928 L-Glutamate + 0.7723 Glycine + 0.5051 L-Alanine + 0.6114 L-Lysine + 0.2801 L-Aspartate + 0.3653 L-Arginine + 0.4928 L-Glutamine + 0.4091 L-Serine + 0.2145 L-Methionine + 0.1028 L-Tryptophan + 0.3329 L-Phenylalanine + 0.2097 L-Tyrosine + 0.1073 L-Cysteine + 0.6555 L-Leucine + 0.1546 L-Histidine + 0.3041 L-Proline + 0.2801 L-Asparagine + 0.5807 L-Valine + 0.3526 L-Threonine + 0.5107 L-Isoleucine ⇌ Protein in the cytosol. Protein synthesis (B. subtilis), no gene assigned.
- Protein ⇌ L-Glutamyl-tRNA-Glu in the cytosol. rxn05787, no gene assigned.
- 33 ATP + 26 L-Glutamate + 12 tRNA-Glu ⇌ 22 PPi + 43 AMP + 39 H+ + 6 L-Glutamyl-tRNA-Glu in the cytosol. L Glutamate Trna Glu Ligase Amp Forming, no gene assigned.
- Protein asparagine + Oligosaccharide-PP-Dol ⇌ Glycoprotein with the oligosaccharide chain attached by N-glycosyl linkage to protein L-asparagine + Dolichyl diphosphate in the cytosol. Dolichyl-Diphosphooligosaccharide:Protein-L-Asparagine Oligopolysaccharidotransferase (EC 2.4.1.119, 2.4.99.18), encoded by taa:NMY3_00408 or nga:Ngar_c06000.
- Methanol + H2O2 → Formaldehyde + 2 H2O in the cytosol. Methanol Hydrogen Peroxide Oxidoreductase (EC 1.11.1.21, 1.11.1.6, 1.11.1.7), encoded by cpl:Cp3995_0177 or rsa:RSal33209_0845.
- DNA 5'-phosphate + NAD ⇌ Nicotinamide ribonucleotide + DNA + AMP in the cytosol. (Deoxyribonucleotide)n:5'-phospho-(deoxyribonucleotide)m ligase (AMP-forming, NMN-forming) (EC 6.5.1.2), encoded by cpl:Cp3995_0882 or rum:CK1_05510.
- DNA 5'-phosphate + ATP ⇌ PPi + AMP + DNA in the cytosol. (Deoxyribonucleotide)n:5'-phospho-(deoxyribonucleotide)m ligase (AMP-forming) (EC 6.5.1.1), encoded by ppz:H045_08195 or mgos:DIU38_006105.
- 2 H2O + 2 Urea → 2 CO2 + 3 NH3 in the cytosol. Urea Amidohydrolase, encoded by cpl:Cp3995_1975 or cpl:Cp3995_1973 or cpl:Cp3995_1974.
- Monocarboxylic acid amide + H2O ⇌ Carboxylic acid + NH3 in the cytosol. Monocarboxylic acid amide amidohydrolase (EC 3.5.1.4), encoded by lagg:B0E33_10030 or cmd:B841_12100.
- O2 + 4 H+ + 4 Cytochrome c2+ ⇌ 2 H2O + 4 Cytochrome c3+ in the cytosol. Cytochrome C Oxidase (EC 1.7.2.1, 1.9.3.1), encoded by cpl:Cp3995_1465 or cpl:Cp3995_1463 or cpl:Cp3995_1713 or pbh:AAW51_1096.
- Acyl-[acyl-carrier protein] + 1-Acyl-sn-glycerol 3-phosphate ⇌ ACP + 1,2-diacyl-sn-glycerol 3-phosphate in the cytosol. acyl-ACP:1-acyl-sn-glycerol-3-phosphate 2-O-acyltransferase (EC 2.3.1.51), encoded by apre:CNX65_24815 or cpl:Cp3995_1454.
- H2O ⇌ 1,2-diacyl-sn-glycerol 3-phosphate in the cytosol. glycoprotein-phosphatidylinositol phosphatidohydrolase (EC 3.1.4.50), no gene assigned.
- Glycerol-3-phosphate + Myristoyl-ACP ⇌ 1-tetradecanoyl-sn-glycerol 3-phosphate + ACP in the cytosol. glycerol-3-phosphate acyltransferase (C14:0) (EC 2.3.1.15), no gene assigned.
- 1-tetradecanoyl-sn-glycerol 3-phosphate + H+ + Myristoyl-ACP ⇌ 1,2-ditetradecanoyl-sn-glycerol 3-phosphate + ACP in the cytosol. 1-tetradecanoyl-sn-glycerol 3-phosphate O-acyltransferase (n-C14:0) (EC 2.3.1.51), no gene assigned.
- Stearoyl-[acyl-carrier protein] + 1-octadecanoyl-sn-glycerol 3-phosphate ⇌ ACP + (2R)-2,3-bis(octadecanoyloxy)propyl phosphate in the cytosol. rxn41635_c, no gene assigned.
- 18 H+ + 15 Butyryl-ACP + 4 Malonyl-acyl-carrierprotein- ⇌ 4 CO2 + 4 3-Oxohexanoyl-[acp] + 15 ACP in the cytosol. Butyryl [Acyl Carrier Protein] Malonyl [Acyl Carrier Protein] C Acyltransferase Decarboxylating, no gene assigned.
- 1,2-Diacyl-sn-glycerol ditetradecanoyl + ATP ⇌ ADP + 1,2-ditetradecanoyl-sn-glycerol 3-phosphate in the cytosol. diacylglycerol kinase (n-C14:0) (EC 2.7.1.107), no gene assigned.
- CTP + 1,2-ditetradecanoyl-sn-glycerol 3-phosphate ⇌ PPi + H+ + CDP-1,2-ditetradecanoylglycerol in the cytosol. CDP-diacylglycerol synthetase (n-C14:0) (EC 2.7.7.41), no gene assigned.
- CDP-1,2-ditetradecanoylglycerol + Glycerol-3-phosphate ⇌ Phosphatidylglycerophosphate ditetradecanoyl + CMP in the cytosol. Phosphatidylglycerol synthase (n-C14:0) (EC 2.7.8.5), no gene assigned.
- 0.005 Phosphatidylglycerol dioctadecanoyl + 0.005 Diglucosyl-1,2 dimyristoylglycerol + 0.005 Monoglucosyl-1,2 dimyristoylglycerol + 0.005 Phosphatidylglycerophosphate ditetradecanoyl + 0.005 Phosphatidylglycerophosphate dihexadecanoyl + 0.005 Diglucosyl-1,2 dipalmitoylglycerol + 0.005 Monoglucosyl-1,2 dipalmitoylglycerol → Lipid in the cytosol. Lipid composition, no gene assigned.
- H2S2O3 + trdrd + O-Acetyl-L-serine ⇌ Acetate + Sulfite + trdox + H+ + L-Cysteine in the cytosol. O3-Acetyl-L-serine acetate-lyase (adding hydrogen sulfide) (EC 2.5.1.47, 2.5.1.49), encoded by cpse:CPTA_01000 or cor:Cp267_0476 or cpl:Cp3995_1747.
- Citrate ⇌ Acetate + Oxaloacetate in the cytosol. Citrate Oxaloacetate-Lyase (Forming Acetate From The Pro-S Carboxymethyl Group Of Citrate) (EC 4.1.3.6), encoded by cpl:Cp3995_0662.
- 3 H2O + NADP + H2S ⇌ NADPH + 5 H+ + Sulfite in the cytosol. Hydrogen Sulfide Nadp Oxidoreductase, encoded by bmyc:DJ92_1849.
- NAD + Dihydrolipoamide ⇌ Lipoamide + NADH + H+ in the cytosol. Dihydrolipoamide Dehydrogenase (EC 1.8.1.4), encoded by ehr:EHR_12850 or lil:LA_2115 or cpl:Cp3995_0242 or dru:Desru_3401.
- Pyruvate + H+ + Lipoamide → S-Acetyldihydrolipoamide + CO2 in the cytosol. PYRUVATEDECARB-RXN (EC 1.2.4.1), encoded by cpl:Cp3995_1539.
- Selenomethionine + H2O + ATP ⇌ Se-Adenosylselenomethionine + Phosphate + PPi + H+ in the cytosol. Atp:L-Selenomethione S-Adenosyltransferase (EC 2.5.1.6), encoded by cpl:Cp3995_1146.
- Adenylylselenate + ATP ⇌ 3'-Phosphoadenylylselenate + ADP + H+ in the cytosol. ATP:adenylylsulfate 3'-phosphotransferase (EC 2.7.1.25), encoded by brk:CWS35_01960 or xau:Xaut_1400 or rpe:RPE_1761 or bbt:BBta_6984 or ipo:Ilyop_2848.
- Adenosine 3-5-bisphosphate + H2O → Phosphate + AMP in the cytosol. 3'(2'),5'-BISPHOSPHATE-NUCLEOTIDASE-RXN (EC 3.1.3.7), encoded by kst:KSMBR1_2007 or cpp:CpP54B96_1298 or dal:Dalk_2742 or cpl:Cp3995_0644.
- Plastoquinol-9 + 2 Oxidized plastocyanin ⇌ Plastoquinone A + 2 Reduced plastocyanin + 2 H+ in the cytosol. Plastoquinol:oxidized-plastocyanin oxidoreductase (EC 1.10.9.1), encoded by bfa:Bfae_09350 or nsr:NS506_02730.
- Plastoquinol-1 + 2 Oxidized plastocyanin ⇌ Plastoquinone-1 + 2 H+ + 2 Reduced plastocyanin in the cytosol. Plastoquinol:oxidized-plastocyanin oxidoreductase (EC 1.10.9.1), encoded by bfa:Bfae_09350 or nsr:NS506_02730.
- Base Q + tRNA guanine ⇌ tRNA queuine + Guanine in the cytosol. tRNA-guanine:queuine tRNA-ribosyltransferase (EC 2.4.2.29), encoded by cpl:Cp3995_0137.
- 14 Farnesylfarnesylgeraniol + 37 1-4-Dihydroxy-2-naphthoate ⇌ 27 CO2 + 14 PPi + 135 H+ + 47 2dmmq7 in the cytosol. R05617_c, encoded by cpl:Cp3995_0295.
- H2O + 2 NAD + L-Histidinol ⇌ 2 NADH + 3 H+ + L-Histidine in the cytosol. Histidinol dehydrogenase (EC 1.1.1.23), encoded by bcv:Bcav_2396 or cpl:Cp3995_1398.
- 2 GTP ⇌ cdiGMP + 2 PPi + 2 H+ in the cytosol. Pled (EC 2.7.7.65), encoded by orm:HTY61_05640 or metm:MSMTP_1866 or slac:SKTS_23530 or pcay:FRD00_14370 or wma:WM2015_2827 or rgr:FZ934_05065.
- Se-Adenosylselenohomocysteine + H2O ⇌ Selenohomocysteine + Adenosine in the cytosol. Se-Adenosylselenohomocysteine hydrolase (EC 3.3.1.1), encoded by cpl:Cp3995_0521.
- L-Serine + Selenohomocysteine ⇌ Selenocystathionine + H2O in the cytosol. L-Serine hydro-lyase (adding homocysteine) (EC 4.2.1.22), encoded by cpl:Cp3995_0630.
- 2-Dehydro-D-galactonate + NADP ⇌ 2,5-diketo-D-gluconate + NADPH + H+ in the cytosol. 2-dehydro-L-idonate:NADP+ 5-oxidoreductase (EC 1.1.1.274), encoded by cpl:Cp3995_0620.
- Citrate ⇌ Isocitrate in the cytosol. Aconitate Hydratase, Glyoxysome (EC 4.2.1.3), encoded by cpp:CpP54B96_1095.
- PPi + 4--cytidine5-diphospho-2-C-methyl-D-erythritol → 2-C-methyl-D-erythritol4-phosphate + ADP + CTP in the cytosol. CTP: 2-C-Methyl-D-erythritol 4-phosphate cytidylyltransferase (EC 2.7.7.60), encoded by cpl:Cp3995_1808.
- tRNA precursor + ATP + 2 CTP ⇌ tRNA with a 3' CCA end + 3 PPi in the cytosol. CTP,CTP,ATP:tRNA cytidylyl,cytidylyl,adenylyltransferase (EC 2.7.7.72), encoded by fmo:C4N19_00565 or chu:CHU_2535.
- tRNA with a 3' CC + ATP ⇌ PPi + H+ + tRNA with a 3' CCA end in the cytosol. ATP:tRNA adenylyltransferase (EC 2.7.7.72), encoded by fmo:C4N19_00565 or chu:CHU_2535.
- CTP + tRNA precursor ⇌ tRNA with a 3' cytidine + PPi in the cytosol. CTP:tRNA cytidylyltransferase (EC 2.7.7.72), encoded by fmo:C4N19_00565 or chu:CHU_2535.
- CTP + tRNA with a 3' cytidine ⇌ tRNA with a 3' CC + PPi + H+ in the cytosol. CTP:tRNA cytidylyltransferase (EC 2.7.7.72), encoded by fmo:C4N19_00565 or chu:CHU_2535.
- 0.5 CTP + 0.5 UTP + 2 ATP + 0.5 GTP + H2O → RNA transcription + 2 ADP + 2 Phosphate + PPi in the cytosol. RNA transcription, no gene assigned.
- UDP-glucose ⇌ Cellulose + UDP in the cytosol. Cellulose Synthase (Udp-Forming) (EC 2.4.1.12), encoded by kpr:KPR_5020.
- Vitamin K + NADH + H+ ⇌ Reduced Vitamin K + NAD in the cytosol. NADH:(quinone-acceptor) oxidoreductase (EC 1.6.5.2), encoded by poa:CW731_02820.
- NADP + 6-O-phosphonato-alpha-D-glucopyranose ⇌ NADPH + H+ + 6-phospho-D-glucono-1-5-lactone in the cytosol. Glucose 6-Phosphate Dehydrogenase (G6P-A) (EC 1.1.1.49), encoded by cpl:Cp3995_1124.
- NADPH + 4 H+ + L-methylmalonyl-CoA + Acyl-CoA ⇌ Multi-methyl-branched acyl-CoA + H2O + NADP + CoA + CO2 in the cytosol. Acyl-CoA:methylmalonyl-CoA C-acyltransferase (decarboxylating, oxoacyl- and enoyl-reducing) (EC 2.3.1.111), encoded by mfj:MFLOJ_16850 or goh:B932_3088.
- NADH + 2 H+ + Riboflavin ⇌ Reduced riboflavin + NAD in the cytosol. Reduced-Riboflavin:Nad+ Oxidoreductase (EC 1.5.1.30, 1.5.1.41), encoded by ljf:FI9785_1677.
- NADH + FAD + H+ ⇌ NAD + FADH2 in the cytosol. Fadh2:Nad+ Oxidoreductase (EC 1.5.1.37), encoded by ljf:FI9785_1677.
- 2-Hydroxyethyl-ThPP + Pyruvate ⇌ TPP + (2S)-2-hydroxy-2-methyl-3-oxobutanoate in the cytosol. (S)-2-Acetolactate pyruvate-lyase (carboxylating) (EC 2.2.1.6), encoded by cpg:CP316_04610 or cpse:CPTA_01452 or cpse:CPTA_01454.
- 2-Oxobutyrate + 2-Hydroxyethyl-ThPP ⇌ TPP + 2-Aceto-2-hydroxybutanoate in the cytosol. (S)-2-Aceto-2-hydroxybutanoate pyruvate-lyase (carboxylating) (EC 2.2.1.6), encoded by cpg:CP316_04610 or cpse:CPTA_01452 or cpse:CPTA_01454.
- Pyruvate + 2-Hydroxyethyl-ThPP ⇌ TPP + ALCTT in the cytosol. 2-Acetolactate pyruvate-lyase (carboxylating) (EC 2.2.1.6), encoded by cpg:CP316_04610 or cpse:CPTA_01452 or cpse:CPTA_01454.
- Purine + Ribose 1-phosphate → Nebularine + Phosphate in the cytosol. Purine-Nucleoside:Phosphate Ribosyltransferase (EC 2.4.2.1), encoded by cpl:Cp3995_0162.
- UDP-L-arabinofuranose ⇌ UDP-L-arabinose in the cytosol. Os03g0599800 protein (EC 5.4.99.30), encoded by cpl:Cp3995_2023.
- Cyanoglycoside + H2O ⇌ Cyanohydrin + D-Glucose in the cytosol. Cyanoglycoside glucohydrolase (EC 3.2.1.21), encoded by mfol:DXT68_14260.
- dTDPglucose ⇌ dTDP-galactose in the cytosol. dTDPglucose 4-epimerase (EC 5.1.3.2), encoded by cpl:Cp3995_1245 or led:BBK82_14000.
- NADPH + 5 H+ + Geranylgeranyl diphosphate ⇌ NADP + Phytyl diphosphate in the cytosol. Geranylgeranyl Reductase, encoded by blag:BLTE_02000.
- ATP + N-Acetyl-beta-D-glucosamine ⇌ 2-acetamido-2-deoxy-1-O-phosphonato-alpha-D-glucopyranose + ADP + H+ in the cytosol. ATP:N-acetyl-D-glucosamine 1-phosphotransferase (EC 2.7.1.162), encoded by mro:MROS_1678.
- tRNA uridine + C15812 + ATP ⇌ C15811 + tRNA containing s2U + PPi + AMP in the cytosol. [enzyme]-S-sulfanylcysteine:tRNA-uridine sulfurtransferase(ATP-hydrolysing) (EC 2.8.1.4), encoded by cpl:Cp3995_0879.
- 5-Formyltetrahydrofolate + tRNA containing s2U + Glycine + AH2 ⇌ tRNA containing cnm5s2U + H2O + Tetrahydrofolate + A in the cytosol. tRNA uridine 5-carboxymethylaminomethyl modification, encoded by coh:EAV92_19540 or nco:AAW31_01730 or rbi:RB2501_13549 or tav:G4V39_07830.
- 15-cis-Phytoene + 3 A ⇌ Neurosporene + 3 AH2 in the cytosol. 15-cis-phytoene:acceptor oxidoreductase (neurosporene-forming) (EC 1.3.99.28), encoded by aau:AAur_0318.
- H2 + Neurosporene → zeta-Carotene in the cytosol. Zeta Carotene Hydrogen Donor Oxygen Oxidoreductase, encoded by aau:AAur_0318.
- Butyryl-CoA + A ⇌ Crotonyl-CoA + AH2 in the cytosol. Butanoyl Coa Acceptor 2 3 Oxidoreductase (EC 1.3.8.1), encoded by fnu:FN1424.
- PPi + D-fructose-6-phosphate → ADP + Phosphate + D-fructose-1,6-bisphosphate in the cytosol. diphosphate:D-fructose-6-phosphate 1-phosphotransferase (EC 2.7.1.90), encoded by cpl:Cp3995_0893.
- [tRNA(Ile2)]-cytidine34 + ATP + L-Lysine ⇌ [tRNA(Ile2)]-lysidine34 + H2O + PPi + AMP in the cytosol. L-lysine:[tRNA(Ile2)]-cytidine34 ligase (AMP-forming) (EC 6.3.4.19), encoded by cpl:Cp3995_1843.
- H2O + NAD + UDP-glucose → UDPglucuronate + NADH + 4 H+ in the cytosol. Udp Glucose Nad 6 Oxidoreductase, encoded by cpl:Cp3995_1984.
- H2O + 1,3-Bisphospho-D-glycerate → Phosphate + H+ + 3-Phosphoglycerate in the cytosol. Acylphosphatase (EC 3.6.1.7), encoded by cpse:CPTA_01915.
- tRNA(Sec) + ATP + L-Serine ⇌ L-Seryl-tRNA(Sec) + 2 ADP + PPi + AMP in the cytosol. L-serine:tRNASec ligase (AMP-forming) (EC 6.1.1.11), encoded by cpl:Cp3995_2032.
- ADPglucose ⇌ ADP + Amylose in the cytosol. Starch Synthase (EC 2.4.1.21), encoded by cpl:Cp3995_0800.
- 2 Amylose ⇌ Starch in the cytosol. 1,4-alpha-glucan branching enzyme / starch branching enzyme class II (SBE2-1) (EC 2.4.1.18), encoded by cpk:CP1002_08825.
- 50 ATP + 50 Glucose-1-phosphate ⇌ 50 ADP + 50 PPi + Starch in the cytosol. ADP Glucose Pyrophosphorylase (EC 2.7.7.27), no gene assigned.
- O2 + L-Malate → H2O2 + Oxaloacetate in the cytosol. Malate Oxidase (EC 1.1.3.3), encoded by cpl:Cp3995_1327.
- 5beta-Cholestane-3alpha,7alpha,26-triol + NAD ⇌ 3alpha,7alpha-Dihydroxy-5beta-cholestan-26-al + NADH + H+ in the cytosol. rxn03282 (EC 1.1.1.1), encoded by nzo:SAMEA4504057_0298.
- Protein serine + Dolichyl phosphate D-mannose ⇌ O-D-Mannosylprotein + H+ + Dolichyl phosphate in the cytosol. Dolichyl-phosphate-D-mannose:protein O-D-mannosyltransferase (EC 2.4.1.109), encoded by cpse:CPTA_01224.
- 3 NADPH + 3 O2 + 2 H+ + Mg-Protoporphyrin IX 13-monomethyl ester ⇌ 5 H2O + 3 NADP + Divinylprotochlorophyllide in the cytosol. Magnesium-Protoporphyrin Ix Monomethyl Ester (Oxidative) Cyclase (EC 1.14.13.81), no gene assigned.
- H2O + 3 S-Adenosyl-L-methionine + Mg-Protoporphyrin IX 13-monomethyl ester ⇌ 3 L-Methionine + 4 H+ + 3 5'-Deoxyadenosine + Divinylprotochlorophyllide in the cytosol. anaerobic magnesium-protoporphyrin IX monomethyl ester cyclase (EC 1.21.98.3), no gene assigned.
- 2 S + Octanoyl-ACP + S-Adenosyl-L-methionine ⇌ Lipoyl-ACP + L-Methionine + H+ + 5'-Deoxyadenosine in the cytosol. Octanoyl [Acp] Sulfur Sulfurtransferase, encoded by cpl:Cp3995_1481.
- Protein N6-(octanoyl)lysine + S-Adenosyl-L-methionine + 2 S ⇌ Protein N6-(lipoyl)lysine + L-Methionine + H+ + 5'-Deoxyadenosine in the cytosol. Protein N6 Octanoyl Lysine Sulfur Sulfurtransferase, encoded by cpl:Cp3995_1481.
- 2 S-Adenosyl-L-methionine + Octanoyl-ACP ⇌ 2 L-Methionine + 2 5'-Deoxyadenosine + Lipoyl-ACP in the cytosol. lipoate synthase, no gene assigned.
- N-Acetyl-beta-D-mannosaminyl-1,4-N-acetyl-D- glucosaminyldiphosphoundecaprenol + CDPglycerol → CMP + Teichoic acid in the cytosol. Teichoic acid biosynthesis, no gene assigned.
- 0.05 Teichoic acid + 1.5 generic peptidoglycan (mass) → Cell Wall polymer in the cytosol. Gram positive cell wall biosynthesis, no gene assigned.
- Cycloartenol ⇌ Zymosterol in the cytosol. rxn06477, no gene assigned.
- Zymosterol + 2 CO2 → 6 NADPH + 6 O2 + 6 H+ in the cytosol. rxn03190 (EC 1.1.1.170, 1.1.1.270, 1.14.13.72), no gene assigned.
- CDP-1,2-dihexadecanoylglycerol + Glycerol-3-phosphate ⇌ Phosphatidylglycerophosphate dihexadecanoyl + CMP in the cytosol. Phosphatidylglycerol synthase (n-C16:0) (EC 2.7.8.5), no gene assigned.
- GSH + 2-(S-Glutathionyl)acetyl chloride ⇌ 2-(S-Glutathionyl)acetyl glutathione in the cytosol. 2-(S-Glutathionyl)acetyl chloride:glutathione R-transferase (EC 2.5.1.18), no gene assigned.
- 3 Fumarate + ProtoporphyrinogenIX ⇌ 3 Succinate + Protoporphyrin in the cytosol. protoporphyrinogen oxidase (anaerobic) (EC 1.3.3.4), no gene assigned.
- Protoporphyrin ⇌ Heme in the cytosol. Ferrochelatase, mitochondrial, no gene assigned.
- L-Inositol + CDP-1,2-dihexadecanoylglycerol ⇌ 1-Phosphatidyl-myo-inositol + CMP + H+ in the cytosol. CDP diacylglycerol inositon 3-phosphatidyltransferase, no gene assigned.
- H2O + 1-Phosphatidyl-myo-inositol ⇌ 1,2-Diacyl-sn-glycerol dihexadecanoyl + H+ + Inositol 1-phosphate in the cytosol. phospholipase C, no gene assigned.
- UDP-glucose + 1,2-Diacyl-sn-glycerol dihexadecanoyl ⇌ UDP + Monoglucosyl-1,2 dipalmitoylglycerol in the cytosol. palmitoyl-UDP-glucosyltransferase (monoglucosyl), no gene assigned.
- Monoglucosyl-1,2 dipalmitoylglycerol + UDP-glucose ⇌ Diglucosyl-1,2 dipalmitoylglycerol + UDP in the cytosol. palmitoyl-UDP-glucosyltransferase (diglucosyl), no gene assigned.
- Dihydromonacolin L → 11 NADPH + S-Adenosyl-L-methionine + Acetyl-CoA + 10 H+ + 8 Malonyl-CoA in the cytosol. acyl-CoA:malonyl-CoA C-acyltransferase (decarboxylating, oxoacyl- (EC 2.3.1.161), no gene assigned.
- rRNA + S-Adenosyl-L-methionine ⇌ rRNA containing N2-methylguanine + S-Adenosyl-homocysteine in the cytosol. S-adenosyl-L-methionine:rRNA (guanine-N2-)-methyltransferase (EC 2.1.1.171, 2.1.1.172, 2.1.1.173), encoded by lxy:O159_26620 or dsf:UWK_00711 or mka:MK0709 or cpl:Cp3995_0936.
- S-Adenosyl-L-methionine + rRNA ⇌ rRNA containing N1-methylguanine + S-Adenosyl-homocysteine in the cytosol. S-adenosyl-L-methionine:rRNA (guanine-N1-)-methyltransferase (EC 2.1.1.187, 2.1.1.188, 2.1.1.51), encoded by cpl:Cp3995_0797.
- S-Adenosyl-L-methionine + tRNA guanine ⇌ tRNA containing N1-methylguanine + S-Adenosyl-homocysteine + H+ in the cytosol. S-Adenosyl-L-methionine:tRNA (guanine-N1-)-methyltransferase, encoded by cpl:Cp3995_1359 or cfk:CFRA_07540.
- L-2-Amino-4-(hydroxymethylphosphinyl)butanoate + Acetyl-CoA ⇌ N-Acetylphinothricin + CoA + H+ in the cytosol. acetyl-CoA:phosphinothricin N-acetyltransferase (EC 2.3.1.183), encoded by sge:DWG14_04848.
- Carboxybiotin-carboxyl-carrier protein + Acetyl-CoA ⇌ Malonyl-CoA + Holo-[carboxylase] in the cytosol. Acetyl-Coa Carboxylase (Biotin-Dependent) (EC 6.4.1.2), encoded by lfr:LC40_0226.
- ATP + H2CO3 + Holo-[carboxylase] ⇌ ADP + Phosphate + H+ + Carboxybiotin-carboxyl-carrier protein in the cytosol. biotin carboxylase (EC 6.3.4.14), encoded by cpl:Cp3995_0484.
- 0.005 BIOT + 0.005 PAN + 0.005 Pyridoxol + 0.005 Folate + 0.005 Nicotinamide + 0.005 ABEE + 0.005 Riboflavin + 0.005 Thiamin + 0.005 Co2+ + 0.005 Mn2+ + 0.005 Mg + 0.005 Na+ + 0.005 Ca2+ + 0.005 Fe2+ + 0.005 K+ + 0.005 Cl- + 0.005 Acetyl-CoA + 0.0005 CoA + 0.0005 FAD + 0.005 NAD + 0.005 NADH + 0.005 NADP + 0.005 NADPH + 0.005 ATP + 0.005 ADP + 0.5 Phosphate + 0.005 PPi + 0.005 GTP + 0.005 GDP → Cofactor Pool in the cytosol. Cofactor Pool, no gene assigned.
- NAD + 2-Isopropylmalate → NADH + CO2 + 4MOP in the cytosol. 3-isopropylmalate dehydrogenase, no gene assigned.
- Glycerol-3-phosphate + CDP-1,2-dioctadecanoylglycerol ⇌ Phosphatidylglycerophosphate dioctadecanoyl + CMP in the cytosol. Phosphatidylglycerol synthase (n-C18:0) (EC 2.7.8.5), no gene assigned.
- H2O + Phosphatidylglycerophosphate dioctadecanoyl ⇌ Phosphate + H+ + Phosphatidylglycerol dioctadecanoyl in the cytosol. phosphatidylglycerol phosphate phosphatase (n-C18:0) (EC 3.1.3.27), no gene assigned.
- UDP-glucose + 1,2-Diacyl-sn-glycerol ditetradecanoyl ⇌ UDP + Monoglucosyl-1,2 dimyristoylglycerol in the cytosol. myristoyl-UDP-glucosyltransferase (monoglucosyl), no gene assigned.
- UDP-glucose + Monoglucosyl-1,2 dimyristoylglycerol ⇌ UDP + Diglucosyl-1,2 dimyristoylglycerol in the cytosol. myristoyl-UDP-glucosyltransferase (diglucosyl), no gene assigned.
- dATP + 0.5 dCTP + TTP + 0.5 dGTP + 4 ATP + H2O → DNA replication + 4 ADP + 4 Phosphate + PPi in the cytosol. DNA replication, no gene assigned.
- 3 Na+ [extracellular] + H2O [extracellular] + ATP [cytosol] + 2 K+ [extracellular] ⇌ 3 Na+ [cytosol] + ADP [cytosol] + Phosphate [cytosol] + H+ [cytosol] + 2 K+ [cytosol]. Sodium Pump (EC 3.6.3.9, 7.2.2.l), no gene assigned.
- Dethiobiotin + 2 S ⇌ H+ + BIOT + H2S in the cytosol. Biotin Synthase, no gene assigned.
- NADP + H2S ⇌ NADPH + H+ in the cytosol. rxn48546_c (EC 1.8.1.19), no gene assigned.
- Undecaprenyl-diphospho-N-acetylmuramoyl-(N-acetylglucosamine)-L-alanyl-gamma-D-glutamyl-L-lysyl-D-alanyl-D-alanine + Undecaprenyl-diphospho-N-acetylmuramoyl--N-acetylglucosamine-L-ala-D-glu-meso-2-6-diaminopimeloyl-D-ala-D-ala + 4 ATP + H2O → generic peptidoglycan (mass) + Bactoprenyl diphosphate + 0.5 D-Alanine + 4 ADP + 4 Phosphate in the cytosol. Peptidoglycan synthesis, no gene assigned.
- 12 Reduced-ferredoxins + 40 H2O + 40 ATP + N2 ⇌ 12 Oxidized-ferredoxins + 40 ADP + 40 Phosphate + 2 NH3 + 26 H+ + 3 H2 in the cytosol. rxn41598_c (EC 1.18.6.2), no gene assigned.
- Nitrite + 6 Reduced-ferredoxins ⇌ NH3 + 6 Oxidized-ferredoxins in the cytosol. RXN-1161, no gene assigned.
- 30 UDP-N-acetyl-D-galactosamine + H2O + 30 UDP-glucose ⇌ tcam + 30 UDP + 30 H+ + 30 UMP in the cytosol. TECA4S, no gene assigned.
- 30 H2O + 30 UDP-glucose + 30 UDP-N-acetyl-D-galactosamine ⇌ tcam + 30 UDP + 60 H+ + 30 UMP in the cytosol. Minor Teichoic Acid Synthesis (N=30), no gene assigned.
- 2 H2O + 2 ATP + 2 L-Glutamine + Hydrogenobyrinate ⇌ Hydrogenobyrinate diamide + 2 Phosphate in the cytosol. rxn03539 (EC 6.3.5.9), no gene assigned.